# Steroid degradation - Sphingobium sp. YG1
KEGG pathway spyg00984
Organism: Sphingobium sp. YG1 (Prokaryotes > Bacteria > Alphaproteobacteria > Sphingobium)
Derived from the reference map by orthology, which does not show that the pathway is active here.
Class: Metabolism > Xenobiotics biodegradation and metabolism

[Reactions]
* 3-[(3aS,4S,5R,7aS)-5-Hydroxy-7a-methyl-1-oxooctahydro-1H-inden-4-yl]-3-oxopropanoyl-CoA => Acetyl-CoA + (3aS,4S,5R,7aS)-5-Hydroxy-7a-methyl-1-oxooctahydro-1H-indene-4-carboxyl-CoA. 3-[(3aS,4S,5R,7aS)-5-Hydroxy-7a-methyl-1-oxooctahydro-1H-inden-4-yl]-3-oxopropanoyl-CoA + CoA <=> (3aS,4S,5R,7aS)-5-Hydroxy-7a-methyl-1-oxooctahydro-1H-indene-4-carboxyl-CoA + Acetyl-CoA (R13479, EC 2.3.1.16). Catalysed by acetyl-CoA acyltransferase: YGS_C1P1322, YGS_C2P0705.
* 9-Carboxy-6-methyl-3,7-dioxononanoyl-CoA => Acetyl-CoA + 7-Carboxy-4-methyl-5-oxoheptanoyl-CoA. 9-Carboxy-6-methyl-3,7-dioxononanoyl-CoA + CoA <=> 7-Carboxy-4-methyl-5-oxoheptanoyl-CoA + Acetyl-CoA (R13483, EC 2.3.1.16). Catalysed by acetyl-CoA acyltransferase: YGS_C1P1322, YGS_C2P0705.
* (25R)-3-Oxocholest-4-en-26-oyl-CoA <=> (25S)-3-Oxocholest-4-en-26-oyl-CoA (R13462, EC 5.1.99.4). Catalysed by alpha-methylacyl-CoA racemase: YGS_C2P0942.
* 3,24-Dioxocholest-4-en-26-oyl-CoA => Propanoyl-CoA + 3-Oxochol-4-en-24-oyl-CoA. 3,24-Dioxocholest-4-en-26-oyl-CoA + CoA <=> 3-Oxochol-4-en-24-oyl-CoA + Propanoyl-CoA (R13467, EC 2.3.1.16). Catalysed by acetyl-CoA acyltransferase: YGS_C1P1322, YGS_C2P0705.
* 3,22-Dioxochol-4-en-24-oyl-CoA => Acetyl-CoA + 3-Oxopregnene-20-carboxyl-CoA. 3,22-Dioxochol-4-en-24-oyl-CoA + CoA <=> 3-Oxopregnene-20-carboxyl-CoA + Acetyl-CoA (R13471, EC 2.3.1.16). Catalysed by acetyl-CoA acyltransferase: YGS_C1P1322, YGS_C2P0705.
